One subsystem of Path2Models BMID000000142678, a genome-scale metabolic model of Desulfovibrio hydrothermalis AM13 = DSM 14728: 25 reactions and 18 genes.
The model assigns no subsystems; reactions are grouped by the KEGG pathway of their KEGG reaction, so a group may be only a fragment of its pathway. Arrows are two-way because the pipeline did not curate directions.

1. ATP:L-aspartate 4-phosphotransferase, EC 2.7.2.4
   ATP + L-aspartate(1-) ⇌ 4-phosphonato-L-aspartic acid(2-) + ADP  (intracellular)
   Genes: DESAM_22259
   KEGG R00480

2. L-Aspartate-4-semialdehyde:NADP+ oxidoreductase (phosphorylating), EC 1.2.1.11
   H(+) + 4-phosphonato-L-aspartic acid(2-) + NADPH ⇌ L-aspartate 4-semialdehyde + NADP(+) + phosphate  (intracellular)
   Genes: DESAM_21936
   KEGG R02291

3. L-Homoserine:NAD+ oxidoreductase, EC 1.1.1.3
   H(+) + NADH(2-) + L-aspartate 4-semialdehyde ⇌ L-homoserine zwitterion + NAD(+)  (intracellular)
   Genes: DESAM_22580
   KEGG R01773

4. L-homoserine:NADP+ oxidoreductase, EC 1.1.1.3
   H(+) + L-aspartate 4-semialdehyde + NADPH ⇌ L-homoserine zwitterion + NADP(+)  (intracellular)
   Genes: DESAM_22580
   KEGG R01775

5. 5-Methylthio-5-deoxy-D-ribose-1-phosphate ketol-isomerase, EC 5.3.1.23
   S-methyl-5-thio-alpha-D-ribose 1-phosphate(2-) ⇌ S-methyl-5-thio-D-ribulose 1-phosphate(2-)  (intracellular)
   Genes: DESAM_21722
   KEGG R04420

6. S-methyl-5'-thioadenosine:phosphate S-methyl-5-thio-alpha-D-ribosyl-transferase, EC 2.4.2.28
   adenine + S-methyl-5-thio-alpha-D-ribose 1-phosphate(2-) ⇌ 5'-S-methyl-5'-thioadenosine + phosphate  (intracellular)
   Genes: DESAM_22013
   KEGG R01402

7. Methylthioadenosine methylthioribohydrolase, EC 3.2.2.16, 3.2.2.9
   adenine + 5-S-methyl-5-thio-alpha-D-ribofuranose ⇌ 5'-S-methyl-5'-thioadenosine + H2O  (intracellular)
   Genes: DESAM_20805
   KEGG R01401

8. L-cystathionine L-homocysteine-lyase (deaminating; pyruvate-forming), EC 4.4.1.8
   H2O + L-cystathionine dizwitterion ⇌ homocysteine zwitterion + NH4(+) + pyruvate  (intracellular)
   Genes: DESAM_20094
   KEGG R01286

9. 5-Methyltetrahydrofolate:L-homocysteine S-methyltransferase, EC 2.1.1.13, 2.1.1.14
   L-methionine zwitterion + (6S)-5,6,7,8-tetrahydrofolate ⇌ homocysteine zwitterion + 5-methyltetrahydrofolate(2-)  (intracellular)
   Genes: DESAM_20894 or DESAM_20090
   KEGG R00946

10. 5-Methyltetrahydropteroyltri-L-glutamate:L-homocysteine S-methyltransferase, EC 2.1.1.14
   homocysteine zwitterion + 5-methyltetrahydropteroyltri-L-glutamate(4-) ⇌ tetrahydropteroyltri-L-glutamate(4-) + L-methionine zwitterion  (intracellular)
   Genes: DESAM_20090 or DESAM_20894
   KEGG R04405

11. ATP:L-methionine S-adenosyltransferase, EC 2.5.1.6
   H2O + ATP + L-methionine zwitterion ⇌ diphosphate(3-) + S-adenosyl-L-methionine + phosphate  (intracellular)
   Genes: DESAM_22898
   KEGG R00177

12. S-Adenosyl-L-methionine:L-homocysteine S-methyltransferase, EC 2.1.1.-, 2.1.1.10
   H(+) + S-adenosyl-L-homocysteine + L-methionine zwitterion ⇌ homocysteine zwitterion + S-adenosyl-L-methionine  (intracellular)
   Genes: DESAM_20090 or DESAM_20894
   KEGG R00650

13. S-Adenosyl-L-homocysteine hydrolase, EC 3.3.1.1
   S-adenosyl-L-homocysteine + H2O ⇌ homocysteine zwitterion + adenosine  (intracellular)
   Genes: DESAM_21539
   KEGG R00192

14. S-(5-deoxy-D-ribos-5-yl)-L-homocysteine homocysteine-lyase [(4S)-4,5-dihydroxypentan-2,3-dione-forming], EC 4.4.1.21
   homocysteine zwitterion + (S)-4,5-dihydroxypentane-2,3-dione ⇌ S-(5-deoxy-D-ribos-5-yl)-L-homocysteine zwitterion  (intracellular)
   Genes: DESAM_20804
   KEGG R01291

15. S-Adenosyl-L-homocysteine homocysteinylribohydrolase, EC 3.2.2.9
   adenine + S-(5-deoxy-D-ribos-5-yl)-L-homocysteine zwitterion ⇌ S-adenosyl-L-homocysteine + H2O  (intracellular)
   Genes: DESAM_20805
   KEGG R00194

16. Trimethylaminoacetate:L-homosysteine S-methyltransferase, EC 2.1.1.5
   homocysteine zwitterion + betaine ⇌ N,N-dimethylglycine zwitterion + L-methionine zwitterion  (intracellular)
   Genes: DESAM_20090 or DESAM_20894
   KEGG R02821

17. L-Cystine L-Cysteine-lyase (deaminating), EC 4.4.1.1, 4.4.1.8
   H2O + L-cystine zwitterion ⇌ NH4(+) + pyruvate + 3-disulfanyl-L-alanine zwitterion  (intracellular)
   Genes: DESAM_20094
   KEGG R02408

18. L-Cysteine hydrogen-sulfide-lyase (deaminating; pyruvate-forming), EC 4.1.99.1, 4.4.1.1, 4.4.1.8
   H2O + L-cysteine zwitterion ⇌ H(+) + NH4(+) + pyruvate + hydrogen sulfide  (intracellular)
   Genes: DESAM_20094
   KEGG R00782

19. O3-acetyl-L-serine:hydrogen-sulfide 2-amino-2-carboxyethyltransferase, EC 2.5.1.47, 2.5.1.49, 2.5.1.65, 4.2.99.8
   acetate + L-cysteine zwitterion ⇌ O-acetyl-L-serine zwitterion + hydrogen sulfide  (intracellular)
   Genes: DESAM_20586
   KEGG R00897

20. acetyl-CoA:L-serine O-acetyltransferase, EC 2.3.1.30
   CoA + O-acetyl-L-serine zwitterion ⇌ acetyl-CoA(4-) + L-serine  (intracellular)
   Genes: DESAM_20585
   KEGG R00586

21. L-Serine hydro-lyase, EC 4.3.1.17
   2-aminoacrylic acid + H2O ⇌ L-serine  (intracellular)
   Genes: DESAM_20121 or DESAM_22511
   KEGG R00590

22. L-cysteate:2-oxoglutarate aminotransferase, EC 2.6.1.1
   2-oxoglutarate + L-cysteate(1-) ⇌ 3-sulfonatopyruvate(2-) + L-glutamate  (intracellular)
   Genes: DESAM_20796 or DESAM_21103
   KEGG R02433

23. 3-sulfino-L-alanine:2-oxoglutarate aminotransferase, EC 2.6.1.-, 2.6.1.1
   2-oxoglutarate + 3-sulfino-L-alanine ⇌ 3-sulfinyl-pyruvate + L-glutamate  (intracellular)
   Genes: DESAM_20796 or DESAM_21103
   KEGG R02619

24. L-Cysteine:2-oxoglutarate aminotransferase, EC 2.6.1.1, 2.6.1.3
   2-oxoglutarate + L-cysteine zwitterion ⇌ 3-mercaptopyruvate + L-glutamate  (intracellular)
   Genes: DESAM_20796 or DESAM_21103
   KEGG R00895

25. L-cysteine:2-oxoglutarate aminotransferase, EC 2.6.1.1
   2-oxoglutarate + L-cysteine zwitterion ⇌ 3-mercaptopyruvate + glutamate(1-)  (intracellular)
   Genes: DESAM_20796 or DESAM_21103
   KEGG R00896

Genes: DESAM_22259, DESAM_21936, DESAM_22580, DESAM_21722, DESAM_22013, DESAM_20805, DESAM_20894, DESAM_20090, DESAM_20094, DESAM_22898, DESAM_21539, DESAM_20804, DESAM_20586, DESAM_20585, DESAM_20121, DESAM_22511, DESAM_20796, DESAM_21103

Subsystem: Cysteine and methionine metabolism